Glycosaminoglycan degradation in Burkholderia sp. KJ006
Subsystem of Path2Models BMID000000142084, a genome-scale metabolic model of Burkholderia sp. KJ006. It holds 2 reactions and 1 gene.
The model assigns no subsystems; reactions are grouped by the KEGG pathway of their KEGG reaction, so a group may be only a fragment of its pathway. Arrows are two-way because the pipeline did not curate directions.

1. R07809_c, EC 3.2.1.52
   H2O + MNXM9280 <-> N-acetyl-D-galactosamine + MNXM9325  (intracellular)
   Genes: MYA_2582
   KEGG R07809

2. R07810_c, EC 3.2.1.52
   H2O + MNXM7904 <-> N-acetyl-D-galactosamine + MNXM9325  (intracellular)
   Genes: MYA_2582
   KEGG R07810